One subsystem of Path2Models BMID000000141198, a genome-scale metabolic model of Corynebacterium aurimucosum (strain ATCC 700975 / DSM 44827 / CN-1): 30 reactions and 60 genes.
The model assigns no subsystems; reactions are grouped by the KEGG pathway of their KEGG reaction, so a group may be only a fragment of its pathway. Arrows are two-way because the pipeline did not curate directions.

1. Succinate:CoA ligase (ADP-forming), EC 6.2.1.4, 6.2.1.5
   ADP + phosphate + succinyl-CoA(5-) ⇌ CoA + succinate(2-) + ATP  (intracellular)
   Genes: sucD or sucC

2. Succinate:(acceptor) oxidoreductase, EC 1.3.5.1, 1.3.99.1
   H(+) + succinate(2-) + FAD ⇌ H(+) + FADH2 + fumarate(2-)  (intracellular)
   Genes: CAURI_RS01455 or CAURI_RS01460 or CAURI_RS01465

3. (S)-malate hydro-lyase (fumarate-forming), EC 4.2.1.2
   H2O + fumarate(2-) ⇌ (S)-malate  (intracellular)
   Genes: CAURI_RS04950 or MetaCyc_GMCS_1799_MONOMER

4. (S)-malate:NAD+ oxidoreductase, EC 1.1.1.299, 1.1.1.37, 1.1.1.38
   H(+) + NADH(2-) + oxaloacetate ⇌ NAD(+) + (S)-malate  (intracellular)
   Genes: CAURI_RS09800 or MetaCyc_GMCS_388_MONOMER

5. succinyl-CoA:malate CoA-transferase, EC 2.8.3.-
   succinyl-CoA(5-) + (S)-malate ⇌ (S)-malyl-CoA + succinate(2-)  (intracellular)
   Genes: sucD or sucC

6. (3S)-3-carboxy-3-hydroxypropanoyl-CoA glyoxylate-lyase (acetyl-CoA-forming), EC 4.1.3.24
   acetyl-CoA(4-) + glyoxylate ⇌ (S)-malyl-CoA  (intracellular)

7. (S)-3-Hydroxybutanoyl-CoA:NAD+ oxidoreductase, EC 1.1.1.157, 1.1.1.211, 1.1.1.35
   H(+) + NADH(2-) + acetoacetyl-CoA(4-) ⇌ (S)-3-hydroxybutanoyl-CoA(4-) + NAD(+)  (intracellular)
   Genes: CAURI_RS14185

8. (S)-3-Hydroxybutanoyl-CoA hydro-lyase, EC 4.2.1.-, 4.2.1.116, 4.2.1.17, 4.2.1.55
   H2O + crotonoyl-CoA(4-) ⇌ (S)-3-hydroxybutanoyl-CoA(4-)  (intracellular)
   Genes: CAURI_RS04585 or CAURI_RS04590 or MetaCyc_GMCS_1020_MONOMER or MetaCyc_GMCS_1021_MONOMER or MetaCyc_GMCS_859_MONOMER or MetaCyc_GMCS_121_MONOMER

9. 5-methyltetrahydrofolate:NAD+ oxidoreductase, EC 1.5.1.20
   H(+) + NADH(2-) + (6R)-5,10-methylenetetrahydrofolate ⇌ 5-methyltetrahydrofolate(2-) + NAD(+)  (intracellular)
   Genes: CAURI_RS00250 or MetaCyc_GMCS_2191_MONOMER

10. isocitrate hydro-lyase (cis-aconitate-forming), EC 4.2.1.3
   H2O + cis-aconitate(3-) ⇌ isocitrate(3-)  (intracellular)
   Genes: acnA

11. Isocitrate:NADP+ oxidoreductase (decarboxylating), EC 1.1.1.42
   CO(2) + 2-oxoglutarate + NADPH ⇌ NADP(+) + isocitrate(3-)  (intracellular)
   Genes: CAURI_RS02815

12. 3-oxopropanoate:NADP+ oxidoreductase (CoA-malonylating), EC 1.2.1.-, 1.2.1.18, 1.2.1.75
   H(+) + malonyl-CoA(5-) + NADPH ⇌ CoA + 3-oxopropanoate + NADP(+)  (intracellular)
   Genes: CAURI_RS04630

13. 5,10-methylenetetrahydrofolate:NADP+ oxidoreductase, EC 1.5.1.5
   (6R)-5,10-methylenetetrahydrofolate + NADP(+) ⇌ (6R)-5,10-methenyltetrahydrofolate + NADPH  (intracellular)
   Genes: CAURI_RS02735 or MetaCyc_GMCS_1237_MONOMER

14. 5,10-Methenyltetrahydrofolate 5-hydrolase (decyclizing), EC 3.5.4.9, 6.3.4.3
   H2O + (6R)-5,10-methenyltetrahydrofolate ⇌ H(+) + 10-formyltetrahydrofolate(2-)  (intracellular)
   Genes: CAURI_RS02735 or MetaCyc_GMCS_1237_MONOMER

15. Formate:tetrahydrofolate ligase (ADP-forming), EC 3.5.4.9, 6.3.4.3
   ATP + formate + (6S)-5,6,7,8-tetrahydrofolate ⇌ 10-formyltetrahydrofolate(2-) + ADP + phosphate  (intracellular)
   Genes: CAURI_RS06565 or purN or purH or purT or MetaCyc_GMCS_1498_MONOMER

16. formate:NADP+ oxidoreductase, EC 1.2.1.2, 1.2.1.43
   formate + NADP(+) ⇌ CO(2) + NADPH  (intracellular)
   Genes: cauri_0962 or fdnG or CAURI_RS05085 or MetaCyc_GMCS_1342_MONOMER or MetaCyc_GMCS_1343_MONOMER or MetaCyc_GMCS_1344_MONOMER

17. phosphate:oxaloacetate carboxy-lyase (adding phosphate;phosphoenolpyruvate-forming), EC 4.1.1.31
   H(+) + oxaloacetate + phosphate ⇌ CO(2) + H2O + phosphoenolpyruvate  (intracellular)
   Genes: ppc or CAURI_RS12335

18. pyruvate:ferredoxin 2-oxidoreductase (CoA-acetylating), EC 1.2.7.-, 1.2.7.1
   H(+) + CO(2) + reduced ferredoxin + acetyl-CoA(4-) ⇌ CoA + oxidized ferredoxin + pyruvate  (intracellular)
   Genes: lpdA or CAURI_RS02885 or aceE or pflB

19. 2-oxoglutarate:ferredoxin oxidoreductase (decarboxylating), EC 1.2.7.3
   2 H(+) + CO(2) + 2 reduced ferredoxin + succinyl-CoA(5-) ⇌ CoA + 2 oxidized ferredoxin + 2-oxoglutarate  (intracellular)
   Genes: lpdA or CAURI_RS02885 or sucB

20. Pyruvate:carbon-dioxide ligase (ADP-forming), EC 6.4.1.1
   pyruvate + ATP + bicarbonate ⇌ H(+) + oxaloacetate + ADP + phosphate  (intracellular)
   Genes: CAURI_RS02945 or MetaCyc_GMCS_2624_MONOMER

21. acetyl-CoA:oxaloacetate C-acetyltransferase [(pro-S)-carboxymethyl-forming, ADP-phosphorylating], EC 2.3.3.8, 4.1.3.6
   CoA + citrate + ATP ⇌ acetyl-CoA(4-) + oxaloacetate + ADP + phosphate  (intracellular)
   Genes: CAURI_RS02910 or CAURI_RS04065

22. Acetate:CoA ligase (AMP-forming), EC 6.2.1.1
   diphosphate(3-) + AMP + acetyl-CoA(4-) ⇌ CoA + acetate + ATP  (intracellular)
   Genes: CAURI_RS04600 or MetaCyc_GMCS_1018_MONOMER

23. ATP:acetate phosphotransferase, EC 2.7.2.1, 2.7.2.15
   acetyl phosphate(2-) + ADP ⇌ acetate + ATP  (intracellular)
   Genes: CAURI_RS11970 or MetaCyc_GMCS_1031_MONOMER

24. Acetyl-CoA:acetyl-CoA C-acetyltransferase, EC 2.3.1.16, 2.3.1.9
   CoA + acetoacetyl-CoA(4-) ⇌ 2 acetyl-CoA(4-)  (intracellular)
   Genes: CAURI_RS03120 or CAURI_RS04580 or CAURI_RS11390

25. acetyl-CoA:phosphate acetyltransferase, EC 2.3.1.8
   CoA + acetyl phosphate(2-) ⇌ acetyl-CoA(4-) + phosphate  (intracellular)
   Genes: pta or MetaCyc_GMCS_1030_MONOMER

26. Acetyl-CoA:carbon-dioxide ligase (ADP-forming), EC 6.4.1.2
   H(+) + malonyl-CoA(5-) + ADP + phosphate ⇌ acetyl-CoA(4-) + ATP + bicarbonate  (intracellular)
   Genes: CAURI_RS02965 or CAURI_RS03140

27. Propanoyl-CoA:carbon-dioxide ligase (ADP-forming), EC 6.4.1.3
   H(+) + (S)-methylmalonyl-CoA(5-) + ADP + phosphate ⇌ ATP + bicarbonate + propionyl-CoA(4-)  (intracellular)
   Genes: CAURI_RS03005

28. ATP:pyruvate,water phosphotransferase, EC 2.7.9.2
   H2O + pyruvate + ATP ⇌ 2 H(+) + AMP + phosphoenolpyruvate + phosphate  (intracellular)
   Genes: CAURI_RS02725 or pyk

29. citrate hydro-lyase (cis-aconitate-forming), EC 4.2.1.3, 4.2.1.4
   H2O + cis-aconitate(3-) ⇌ citrate  (intracellular)
   Genes: acnA or MetaCyc_GMCS_2292_MONOMER

30. 3-Hydroxypropionyl-CoA hydro-lyase, EC 4.2.1.116, 4.2.1.17
   H2O + acryloyl-CoA(4-) ⇌ 3-hydroxypropanoyl-CoA(4-)  (intracellular)
   Genes: CAURI_RS04585 or CAURI_RS04590

Subsystem: Carbon fixation pathways in prokaryotes